A KEGG organism pathway
Organism: Planctomyces sp. SH-PL14 (Prokaryotes > Bacteria > Planctomycetota > Planctomyces)
Derived from the reference map by orthology, which does not show that the pathway is active here.

[Reaction sequence 1 (genes listed for only part of it)]
1. Geranylgeranyl diphosphate => Prephytoene diphosphate. 2 Geranylgeranyl diphosphate <=> Diphosphate + Prephytoene diphosphate (R02065, EC 2.5.1.32). Catalysed by 15-cis-phytoene synthase: crtB_2 (VT03_32805).
2. Prephytoene diphosphate => 15-cis-Phytoene. Prephytoene diphosphate <=> Diphosphate + 15-cis-Phytoene (R04218, EC 2.5.1.32). Catalysed by 15-cis-phytoene synthase: crtB_2.
3. 15-cis-Phytoene => 15,9'-dicis-Phytofluene. Reaction R09653. No gene is listed for this step.
4. 15,9'-dicis-Phytofluene => 9,15,9'-tricis-zeta-Carotene. Reaction R09654. No gene is listed for this step.
5. 9,15,9'-tricis-zeta-Carotene => 9,9'-dicis-zeta-Carotene. Reaction R09655. No gene is listed for this step.
6. 9,9'-dicis-zeta-Carotene => 7,9,9'-tricis-Neurosporene. Reaction R09656. No gene is listed for this step.
7. 7,9,9'-tricis-Neurosporene => 7,9,7',9'-tetracis-Lycopene. Reaction R09658. No gene is listed for this step.
8. 7,9,7',9'-tetracis-Lycopene => Lycopene. Reaction R07512. No gene is listed for this step.
9. From the product of step 2: 15-cis-Phytoene => all-trans-Phytofluene. 15-cis-Phytoene + Acceptor <=> all-trans-Phytofluene + Reduced acceptor (R09692, EC 1.3.99.28, 1.3.99.29, 1.3.99.31). Catalysed by phytoene desaturase: carC (VT03_32425).
10. all-trans-Phytofluene => all-trans-zeta-Carotene. all-trans-Phytofluene + Acceptor <=> all-trans-zeta-Carotene + Reduced acceptor (R04787, EC 1.3.99.28, 1.3.99.29, 1.3.99.31). Catalysed by phytoene desaturase: carC.
11. all-trans-zeta-Carotene => all-trans-Neurosporene. all-trans-zeta-Carotene + Reduced acceptor + Oxygen <=> all-trans-Neurosporene + 2 H2O + Acceptor (R04798, EC 1.3.99.26, 1.3.99.28, 1.3.99.31). Catalysed by phytoene desaturase: carC.
12. all-trans-Neurosporene => Lycopene. all-trans-Neurosporene + Reduced acceptor + Oxygen <=> Lycopene + Acceptor + 2 H2O (R04800, EC 1.3.99.26, 1.3.99.31). Catalysed by phytoene desaturase: carC.

[Further reactions]
* 4,4'-Diaponeurosporen-4-al => 4,4'-Diaponeurosporenic acid. 4,4'-Diaponeurosporen-4-al + Reduced acceptor + Oxygen <=> 4,4'-Diaponeurosporenic acid + Acceptor + H2O (R09728, EC 1.2.99.-). Catalysed by diapolycopene oxygenase: crtP (VT03_32435).
* Prephytoene diphosphate => 15-cis-Phytoene. Prephytoene diphosphate <=> all-trans-Phytoene + Diphosphate (R07270, EC 2.5.1.32). Catalysed by 15-cis-phytoene synthase: crtB_2.
* 4,4'-Diaponeurosporene => 4,4'-Diaponeurosporenic acid. 4,4'-Diaponeurosporene + 3 Reduced acceptor + 3 Oxygen <=> 4,4'-Diaponeurosporenic acid + 3 Acceptor + 4 H2O (R07654). Catalysed by diapolycopene oxygenase: crtP.
* 4,4'-Diapolycopene => 4,4'-Diapolycopenedial. 4,4'-Diapolycopene + 4 Reduced acceptor + 4 Oxygen <=> 4,4'-Diapolycopenedial + 4 Acceptor + 6 H2O (R09671, EC 1.14.99.44). Catalysed by diapolycopene oxygenase: crtP.

This pathway is Carotenoid biosynthesis - Planctomyces sp. SH-PL14.
KEGG pathway pls00906
Class: Metabolism > Metabolism of terpenoids and polyketides

[Modules complete in this genome]
* Lycopene biosynthesis, geranylgeranyl-PP => lycopene (M00097)
